One subsystem of AGORA2 Streptococcus pneumoniae GA07914, a genome-scale metabolic model of Streptococcus pneumoniae GA07914, version 2.01: 18 reactions and 2 genes.

- L-alanyl-L-aspartate + H2O ⇌ L-alanine + L-aspartate in the cytosol. Hydrolysis of L-alanyl-L-aspartate (EC 3.4.11.23), encoded by CN50_RS07855 or CN50_RS03875.
- L-alanyl-L-glutamine + H2O ⇌ L-alanine + L-glutamine in the cytosol. Hydrolysis of L-alanyl-L-glutamine (EC 3.4.11.23), encoded by CN50_RS07855 or CN50_RS03875.
- L-alanyl-L-glutamate + H2O ⇌ L-alanine + L-glutamate in the cytosol. Hydrolysis of L-alanyl-L-glutamate (EC 3.4.11.23), encoded by CN50_RS07855 or CN50_RS03875.
- L-alanylglycine + H2O ⇌ L-alanine + Glycine in the cytosol. Hydrolysis of L-alanylglycine (EC 3.4.11.23), encoded by CN50_RS07855 or CN50_RS03875.
- L-alanyl-L-histidine + H2O ⇌ L-alanine + L-histidine in the cytosol. Hydrolysis of L-alanyl-L-histidine (EC 3.4.11.23), encoded by CN50_RS07855 or CN50_RS03875.
- L-alanyl-L-leucine + H2O ⇌ L-alanine + L-leucine in the cytosol. Hydrolysis of L-alanyl-L-leucine (EC 3.4.11.23), encoded by CN50_RS07855 or CN50_RS03875.
- L-alanyl-L-threonine + H2O ⇌ L-alanine + L-threonine in the cytosol. Hydrolysis of L-alanyl-L-threonine (EC 3.4.11.23), encoded by CN50_RS07855 or CN50_RS03875.
- H2O + L-methionyl-L-alanine ⇌ L-alanine + L-methionine in the cytosol. Hydrolysis of L-methionyl-L-alanine (EC 3.4.11.23), encoded by CN50_RS07855 or CN50_RS03875.
- Glycyl-L-methionine + H2O ⇌ Glycine + L-methionine in the cytosol. Hydrolysis of Glycyl-L-methionine (EC 3.4.11.23), encoded by CN50_RS07855 or CN50_RS03875.
- Glycyl-L-asparagine + H2O ⇌ L-asparagine + Glycine in the cytosol. Hydrolysis of Glycyl-L-asparagine (EC 3.4.11.23), encoded by CN50_RS07855 or CN50_RS03875.
- Glycyl-L-aspartate + H2O ⇌ L-aspartate + Glycine in the cytosol. Hydrolysis of Glycyl-L-aspartate (EC 3.4.11.23), encoded by CN50_RS07855 or CN50_RS03875.
- Glycyl-L-glutamine + H2O ⇌ L-glutamine + Glycine in the cytosol. Hydrolysis of Glycyl-L-glutamine (EC 3.4.11.23), encoded by CN50_RS07855 or CN50_RS03875.
- Glycyl-L-glutamate + H2O ⇌ L-glutamate + Glycine in the cytosol. Hydrolysis of Glycyl-L-glutamate (EC 3.4.11.23), encoded by CN50_RS07855 or CN50_RS03875.
- Glycylleucine + H2O ⇌ Glycine + L-leucine in the cytosol. Hydrolysis of Glycylleucine (EC 3.4.11.2), encoded by CN50_RS07855 or CN50_RS03875.
- Glycylphenylalanine + H2O ⇌ Glycine + L-phenylalanine in the cytosol. Hydrolysis of Glycylphenylalanine (EC 3.4.11.2), encoded by CN50_RS07855 or CN50_RS03875.
- Glycylproline + H2O ⇌ Glycine + L-proline in the cytosol. Hydrolysis of Prolylglycine (EC 3.4.13.18), encoded by CN50_RS07855 or CN50_RS03875.
- Glycyl-L-tyrosine + H2O ⇌ Glycine + L-tyrosine in the cytosol. Hydrolysis of Glycyl-L-tyrosine (EC 3.4.11.23), encoded by CN50_RS07855 or CN50_RS03875.
- Gly-Cys + H2O → L-cysteine + Glycine in the cytosol. Gly-Cys aminopeptidase, encoded by CN50_RS07855 or CN50_RS03875.

Genes: CN50_RS07855, CN50_RS03875

Subsystem: Peptide metabolism